A KEGG organism pathway
Organism: Snodgrassella alvi (Prokaryotes > Bacteria > Betaproteobacteria > Snodgrassella)
The steps and any description are KEGG's general ones. This genome's genes are matched to them by orthology.
Only part of this genome's gene assignments is listed here. (part 2 of 2)

[Further reactions]
- Geranylgeranyl diphosphate <=> Prephytoene diphosphate. 2 Geranylgeranyl diphosphate <=> Diphosphate + Prephytoene diphosphate (R02065, EC 2.5.1.32). Catalysed by 15-cis-phytoene synthase: SALWKB2_1031.
- Prephytoene diphosphate <=> 15-cis-Phytoene. Prephytoene diphosphate <=> Diphosphate + 15-cis-Phytoene (R04218, EC 2.5.1.32). Catalysed by 15-cis-phytoene synthase: SALWKB2_1031.
- Acetyl-CoA <=> Acetoacetyl-CoA. 2 Acetyl-CoA <=> CoA + Acetoacetyl-CoA (R00238, EC 2.3.1.9). Catalysed by acetyl-CoA C-acetyltransferase: SALWKB2_0337, SALWKB2_1752.
- trans-Anhydromevalonate 5-phosphate <=> Isopentenyl phosphate. trans-Anhydromevalonate 5-phosphate <=> Isopentenyl phosphate + CO2 (R12895, EC 4.1.1.126). Catalysed by flavin prenyltransferase: SALWKB2_0591.
- Chorismate <=> Isochorismate (R01717, EC 5.4.4.2). Catalysed by isochorismate synthase: SALWKB2_2022.
- 2-Phosphoglycolate <=> Glycolate. 2-Phosphoglycolate + H2O <=> Glycolate + Orthophosphate (R01334, EC 3.1.3.18). Catalysed by phosphoglycolate phosphatase: SALWKB2_0794.
- Hydrogen peroxide <=> Oxygen. 2 Hydrogen peroxide <=> Oxygen + 2 H2O (R00009, EC 1.11.1.6). Catalysed by catalase: SALWKB2_1415.
- Glycine <=> L-Serine. 5,10-Methylenetetrahydrofolate + Glycine + H2O <=> Tetrahydrofolate + L-Serine (R00945, EC 2.1.2.1). Catalysed by glycine hydroxymethyltransferase: SALWKB2_0598.
- Hydroxypyruvate <=> D-Glycerate. D-Glycerate + NAD+ <=> Hydroxypyruvate + NADH + H+ (R01388, EC 1.1.1.29). Catalysed by glycerate dehydrogenase: SALWKB2_0013.
- Glycine <=> Ammonia. Glycine + Tetrahydrofolate + NAD+ <=> 5,10-Methylenetetrahydrofolate + Ammonia + CO2 + NADH + H+ (R01221, EC 1.4.1.27). Catalysed by dihydrolipoyl dehydrogenase: SALWKB2_0789, SALWKB2_1291.
- Demethylmenaquinol <=> Menaquinol. Demethylmenaquinol + S-Adenosyl-L-methionine <=> Menaquinol + S-Adenosyl-L-homocysteine (R09736, EC 2.1.1.163). Catalysed by demethylmenaquinone methyltransferase / 2-methoxy-6-polyprenyl-1,4-benzoquinol methylase: SALWKB2_1336.
- D-Mannose 6-phosphate <=> D-Mannose 1-phosphate (R01818, EC 5.4.2.8). Catalysed by phosphomannomutase / phosphoglucomutase: SALWKB2_1231.
- Indoleglycerol phosphate <=> Indole. Indoleglycerol phosphate <=> Indole + D-Glyceraldehyde 3-phosphate (R02340, EC 4.2.1.20). Catalysed by tryptophan synthase alpha chain: SALWKB2_1812; tryptophan synthase beta chain: SALWKB2_1817.
- L-Methionine <=> S-Adenosyl-L-methionine. Orthophosphate + Diphosphate + S-Adenosyl-L-methionine <=> ATP + L-Methionine + H2O (R00177, EC 2.5.1.6). Catalysed by S-adenosylmethionine synthetase: SALWKB2_0291.
- Prephenate <=> L-Arogenate. Oxaloacetate + L-Arogenate <=> L-Aspartate + Prephenate (R01731, EC 2.6.1.57). Catalysed by aromatic-amino-acid transaminase: SALWKB2_1467.
- L-Arogenate <=> L-Phenylalanine. L-Arogenate <=> L-Phenylalanine + H2O + CO2 (R00691, EC 4.2.1.51). Catalysed by chorismate mutase / prephenate dehydratase: SALWKB2_1793.
- Cadaverine => N-Hydroxycadaverine. Cadaverine + FADH2 + Oxygen <=> N-Hydroxycadaverine + FAD + H2O (R13598, EC 1.14.13.-). Catalysed by putrescine/cadaverine/1,3-diaminopropane N-hydroxylase: SALWKB2_2015.
- L-Glutamate + L-Cysteine => gamma-L-Glutamyl-L-cysteine. ATP + L-Glutamate + L-Cysteine <=> ADP + Orthophosphate + gamma-L-Glutamyl-L-cysteine (R00894, EC 6.3.2.2). Catalysed by glutamate---cysteine ligase: SALWKB2_1387.
- trans,trans-Farnesyl diphosphate <=> di-trans,poly-cis-Undecaprenyl diphosphate. trans,trans-Farnesyl diphosphate + 8 Isopentenyl diphosphate <=> di-trans,poly-cis-Undecaprenyl diphosphate + 8 Diphosphate (R06447, EC 2.5.1.31). Catalysed by undecaprenyl diphosphate synthase: SALWKB2_0043.
- trans,trans-Farnesyl diphosphate <=> all-trans-Octaprenyl diphosphate. trans,trans-Farnesyl diphosphate + 5 Isopentenyl diphosphate <=> all-trans-Octaprenyl diphosphate + 5 Diphosphate (R09248, EC 2.5.1.90). Catalysed by octaprenyl-diphosphate synthase: SALWKB2_1698.
- S-Farnesyl protein <=> Protein C-terminal S-farnesyl-L-cysteine. S-Farnesyl protein + H2O <=> Protein C-terminal S-farnesyl-L-cysteine + Peptide (R09845, EC 3.4.24.84). Catalysed by STE24 endopeptidase: SALWKB2_2171.
- Acyl-carrier protein + Malonyl-CoA <=> Malonyl-[acyl-carrier protein]. Malonyl-CoA + Acyl-carrier protein <=> CoA + Malonyl-[acyl-carrier protein] (R01626, EC 2.3.1.39). Catalysed by [acyl-carrier-protein] S-malonyltransferase: SALWKB2_1780.
- Acetyl-CoA <=> Malonyl-CoA. ATP + Acetyl-CoA + HCO3- <=> ADP + Orthophosphate + Malonyl-CoA (R00742, EC 6.4.1.2). Catalysed by acetyl-CoA carboxylase, biotin carboxylase subunit: SALWKB2_1615; acetyl-CoA carboxylase carboxyl transferase subunit alpha: SALWKB2_1582; acetyl-CoA carboxylase carboxyl transferase subunit beta: SALWKB2_1811; acetyl-CoA carboxylase biotin carboxyl carrier protein: SALWKB2_1614.
- Malonyl-CoA <=> Dodecanoyl-[acyl-carrier protein]. Malonyl-CoA + Acetyl-CoA <=> Dodecanoyl-[acyl-carrier protein] (R11671). Catalysed by 3-oxoacyl-[acyl-carrier protein] reductase: SALWKB2_0440, SALWKB2_1779; enoyl-[acyl-carrier protein] reductase I: SALWKB2_1251; [acyl-carrier-protein] S-malonyltransferase: SALWKB2_1780.
- Pyruvate <=> Phosphoenolpyruvate. ATP + Pyruvate + H2O <=> AMP + Phosphoenolpyruvate + Orthophosphate (R00199, EC 2.7.9.2). Catalysed by pyruvate, water dikinase: SALWKB2_1047.
- Pyruvate <=> Acetyl-CoA. Pyruvate + CoA + NAD+ <=> Acetyl-CoA + CO2 + NADH + H+ (R00209, EC 1.2.1.104). Catalysed by pyruvate dehydrogenase E1 component: SALWKB2_0787; dihydrolipoyl dehydrogenase: SALWKB2_0789, SALWKB2_1291; pyruvate dehydrogenase E2 component (dihydrolipoyllysine-residue acetyltransferase): SALWKB2_0788.
- 4-Coumarate <=> 4-Hydroxystyrene. 4-Coumarate <=> 4-Hydroxystyrene + CO2 (R02952, EC 4.1.1.102). Catalysed by flavin prenyltransferase: SALWKB2_0591.
- L-Tyrosine <=> 3-(4-Hydroxyphenyl)pyruvate. L-Tyrosine + 2-Oxoglutarate <=> 3-(4-Hydroxyphenyl)pyruvate + L-Glutamate (R00734, EC 2.6.1.57, 2.6.1.9). Catalysed by histidinol-phosphate aminotransferase: SALWKB2_0868; aromatic-amino-acid transaminase: SALWKB2_1467.
- Dimethylallyl diphosphate <=> tRNA containing 6-isopentenyladenosine. Dimethylallyl diphosphate + tRNA adenine <=> Diphosphate + tRNA containing 6-isopentenyladenosine (R01122, EC 2.5.1.75). Catalysed by tRNA dimethylallyltransferase: SALWKB2_0600.
- Dimethylallyl diphosphate <=> 1-Hydroxy-2-methyl-2-butenyl 4-diphosphate. Dimethylallyl diphosphate + 2 Oxidized ferredoxin + H2O <=> 1-Hydroxy-2-methyl-2-butenyl 4-diphosphate + 2 Reduced ferredoxin + 2 H+ (R08210, EC 1.17.7.4). Catalysed by 4-hydroxy-3-methylbut-2-en-1-yl diphosphate reductase: SALWKB2_0539.
- Menaquinone <=> Menaquinol. Menaquinone + H+ + NADH <=> Menaquinol + NAD+ (R02964, EC 1.6.5.2). Catalysed by NAD(P)H dehydrogenase (quinone): SALWKB2_1325, SALWKB2_1975.
- Isochorismate <=> (2S,3S)-2,3-Dihydro-2,3-dihydroxybenzoate. Isochorismate + H2O <=> (2S,3S)-2,3-Dihydro-2,3-dihydroxybenzoate + Pyruvate (R03037, EC 3.3.2.1). Catalysed by bifunctional isochorismate lyase / aryl carrier protein: SALWKB2_2018.
- (2S,3S)-2,3-Dihydro-2,3-dihydroxybenzoate <=> 2,3-Dihydroxybenzoate. (2S,3S)-2,3-Dihydro-2,3-dihydroxybenzoate + NAD+ <=> 2,3-Dihydroxybenzoate + NADH + H+ (R01505, EC 1.3.1.28). Catalysed by 2,3-dihydro-2,3-dihydroxybenzoate dehydrogenase: SALWKB2_2023.
- 2,3-Dihydroxybenzoate <=> Enterochelin. 6 ATP + 3 2,3-Dihydroxybenzoate + 3 L-Serine <=> Enterochelin + 6 AMP + 6 Diphosphate (R07644, EC 6.3.2.14). Catalysed by bifunctional isochorismate lyase / aryl carrier protein: SALWKB2_2018; 2,3-dihydroxybenzoate---[aryl-carrier protein] ligase: SALWKB2_2017.
- Isochorismate <=> Salicylate. Isochorismate <=> Salicylate + Pyruvate (R06602, EC 4.2.99.21). Catalysed by isochorismate pyruvate lyase: SALWKB2_0069.
- Phylloquinol <=> Phylloquinone. Phylloquinone + NADH + H+ <=> Phylloquinol + NAD+ (R03816, EC 1.6.5.2). Catalysed by NAD(P)H dehydrogenase (quinone): SALWKB2_1325, SALWKB2_1975.
- (S)-2-Acetolactate <=> (R)-Acetoin. (S)-2-Acetolactate <=> (R)-Acetoin + CO2 (R02948, EC 4.1.1.5). Catalysed by acetolactate decarboxylase: SALWKB2_0304.
- 2-Oxoglutarate <=> Succinyl-CoA. 2-Oxoglutarate + CoA + NAD+ <=> Succinyl-CoA + CO2 + NADH + H+ (R08549, EC 1.2.1.105). Catalysed by 2-oxoglutarate dehydrogenase E1 component: SALWKB2_1293; dihydrolipoyl dehydrogenase: SALWKB2_0789, SALWKB2_1291; 2-oxoglutarate dehydrogenase E2 component (dihydrolipoamide succinyltransferase): SALWKB2_1292.
- L-Glutamate <=> 2-Oxoglutarate. 2 L-Glutamate + NADP+ <=> L-Glutamine + 2-Oxoglutarate + NADPH + H+ (R00114, EC 1.4.1.13). Catalysed by glutamate synthase (NADPH) large chain: SALWKB2_0412; glutamate synthase (NADPH) small chain: SALWKB2_0413.
- L-Glutamate <=> L-Glutamyl 5-phosphate. ATP + L-Glutamate <=> ADP + L-Glutamyl 5-phosphate (R00239, EC 2.7.2.11). Catalysed by glutamate 5-kinase: SALWKB2_0084.
- L-Glutamate <=> N-Acetyl-L-glutamate. Acetyl-CoA + L-Glutamate <=> CoA + N-Acetyl-L-glutamate (R00259, EC 2.3.1.1). Catalysed by glutamate N-acetyltransferase / amino-acid N-acetyltransferase: SALWKB2_1686; amino-acid N-acetyltransferase: SALWKB2_1619.
- N-Acetyl-L-glutamate <=> N-Acetyl-L-glutamate 5-phosphate. ATP + N-Acetyl-L-glutamate <=> ADP + N-Acetyl-L-glutamate 5-phosphate (R02649, EC 2.7.2.8). Catalysed by acetylglutamate kinase: SALWKB2_1053.
- Uroporphyrinogen I <=> Coproporphyrinogen I. Uroporphyrinogen I <=> Coproporphyrinogen I + 4 CO2 (R04972, EC 4.1.1.37). Catalysed by uroporphyrinogen decarboxylase: SALWKB2_1448.
- Heme <=> Heme O. Heme + H2O + trans,trans-Farnesyl diphosphate <=> Heme O + Diphosphate (R07411, EC 2.5.1.141). Catalysed by heme o synthase: SALWKB2_0803.
- Heme <=> Biliverdin-IX-delta. Heme + 3 Reduced acceptor + 3 Oxygen <=> Biliverdin-IX-delta + CO + Fe2+ + 3 Acceptor + 3 H2O (R11816, EC 1.14.99.58). Catalysed by heme oxygenase (biliverdin-IX-beta and delta-forming): SALWKB2_1691.
- 3-Phospho-D-glycerate <=> 3-Phospho-D-glyceroyl phosphate. ATP + 3-Phospho-D-glycerate <=> ADP + 3-Phospho-D-glyceroyl phosphate (R01512, EC 2.7.2.3). Catalysed by phosphoglycerate kinase: SALWKB2_0341.
- L-Serine <=> Pyruvate. L-Serine <=> Pyruvate + Ammonia (R00220, EC 4.3.1.19). Catalysed by threonine dehydratase: SALWKB2_0822.
- L-Serine <=> O-Phospho-L-serine. O-Phospho-L-serine + H2O <=> L-Serine + Orthophosphate (R00582, EC 3.1.3.3). Catalysed by phosphoserine phosphatase: SALWKB2_0553.
- O-Phospho-L-serine <=> 3-Phosphonooxypyruvate. O-Phospho-L-serine + 2-Oxoglutarate <=> 3-Phosphonooxypyruvate + L-Glutamate (R04173, EC 2.6.1.52). Catalysed by phosphoserine aminotransferase: SALWKB2_0981.
- 2-(2'-Methylthio)ethylmalic acid <=> 3-(2'-Methylthio)ethylmalic acid (R08620, EC 4.2.1.170). Catalysed by 3-isopropylmalate/(R)-2-methylmalate dehydratase large subunit: SALWKB2_1388.
- 2-Oxo-5-methylthiopentanoic acid <=> Homomethionine. 2-Oxo-5-methylthiopentanoic acid + L-Amino acid <=> Homomethionine + 2-Oxo acid (R08622, EC 2.6.1.-). Catalysed by branched-chain amino acid aminotransferase: SALWKB2_1248.
- L-Homocysteine <=> L-Methionine. 5-Methyltetrahydropteroyltri-L-glutamate + L-Homocysteine <=> Tetrahydropteroyltri-L-glutamate + L-Methionine (R04405, EC 2.1.1.14). Catalysed by 5-methyltetrahydropteroyltriglutamate--homocysteine methyltransferase: SALWKB2_2283.
- D-Glycerate <=> 2-Phospho-D-glycerate. D-Glycerate + ATP <=> 2-Phospho-D-glycerate + ADP (R08572, EC 2.7.1.165). Catalysed by glycerate 2-kinase: SALWKB2_1511.
- 2-Phospho-D-glycerate <=> Phosphoenolpyruvate. 2-Phospho-D-glycerate <=> Phosphoenolpyruvate + H2O (R00658, EC 4.2.1.11). Catalysed by enolase 1/2/3: SALWKB2_1402.
- 2-Phospho-D-glycerate <=> 3-Phospho-D-glycerate (R01518, EC 5.4.2.12). Catalysed by 2,3-bisphosphoglycerate-independent phosphoglycerate mutase: SALWKB2_1050.
- Ammonia <=> L-Glutamine. L-Glutamine + H2O <=> L-Glutamate + Ammonia (R00256, EC 6.3.5.5). Catalysed by carbamoyl-phosphate synthase large subunit: SALWKB2_1489; carbamoyl-phosphate synthase small subunit: SALWKB2_1491.
- L-Proline <=> (S)-1-Pyrroline-5-carboxylate. L-Proline + NAD+ <=> (S)-1-Pyrroline-5-carboxylate + NADH + H+ (R01248, EC 1.5.1.2). Catalysed by pyrroline-5-carboxylate reductase: SALWKB2_0228.
- L-Proline <=> (S)-1-Pyrroline-5-carboxylate. L-Proline + NADP+ <=> (S)-1-Pyrroline-5-carboxylate + NADPH + H+ (R01251, EC 1.5.1.2). Catalysed by pyrroline-5-carboxylate reductase: SALWKB2_0228.
- Links Triacylglycerol and 1,2-Diacyl-sn-glycerol. Triacylglycerol + H2O <=> 1,2-Diacyl-sn-glycerol + Fatty acid (R02250, EC 3.1.1.3). Catalysed by triacylglycerol lipase: SALWKB2_0134.
- CDP-diacylglycerol <=> Phosphatidylserine. CDP-diacylglycerol + L-Serine <=> CMP + Phosphatidylserine (R01800, EC 2.7.8.8). Catalysed by CDP-diacylglycerol---serine O-phosphatidyltransferase: SALWKB2_1687.
- Phosphatidylserine <=> Phosphatidylethanolamine. Phosphatidylserine <=> Phosphatidylethanolamine + CO2 (R02055, EC 4.1.1.65). Catalysed by phosphatidylserine decarboxylase: SALWKB2_1689.
- Phosphatidate <=> CDP-diacylglycerol. CTP + Phosphatidate <=> Diphosphate + CDP-diacylglycerol (R01799, EC 2.7.7.41). Catalysed by phosphatidate cytidylyltransferase: SALWKB2_0044, SALWKB2_0282.
- Phosphatidate <=> 1-Acyl-sn-glycerol 3-phosphate. Phosphatidate + CoA <=> 1-Acyl-sn-glycerol 3-phosphate + Acyl-CoA (R02241, EC 2.3.1.51). Catalysed by 1-acyl-sn-glycerol-3-phosphate acyltransferase: SALWKB2_0993, SALWKB2_1003.
- 1,2-Diacyl-sn-glycerol <=> Phosphatidate. ATP + 1,2-Diacyl-sn-glycerol <=> ADP + Phosphatidate (R02240, EC 2.7.1.107). Catalysed by diacylglycerol kinase (ATP): SALWKB2_1384.
- ADP <=> ATP. ATP + NDP <=> ADP + Nucleoside triphosphate (R00331, EC 2.7.4.6). Catalysed by nucleoside-diphosphate kinase: SALWKB2_1223.
- L-Glutamate 5-semialdehyde <=> L-Glutamyl 5-phosphate. L-Glutamate 5-semialdehyde + Orthophosphate + NADP+ <=> L-Glutamyl 5-phosphate + NADPH + H+ (R03313, EC 1.2.1.41). Catalysed by glutamate-5-semialdehyde dehydrogenase: SALWKB2_1456.
- N-Acetyl-L-glutamate 5-semialdehyde <=> N-Acetyl-L-glutamate 5-phosphate. N-Acetyl-L-glutamate 5-semialdehyde + Orthophosphate + NADP+ <=> N-Acetyl-L-glutamate 5-phosphate + NADPH + H+ (R03443, EC 1.2.1.38). Catalysed by N-acetyl-gamma-glutamyl-phosphate reductase: SALWKB2_1413.
- S-Adenosylmethioninamine + Putrescine <=> Spermidine. S-Adenosylmethioninamine + Putrescine <=> 5'-Methylthioadenosine + Spermidine (R01920, EC 2.5.1.16). Catalysed by spermidine synthase: SALWKB2_0415, SALWKB2_1590.
- sn-Glycerol 3-phosphate <=> Glycerone phosphate. sn-Glycerol 3-phosphate + NAD+ <=> Glycerone phosphate + NADH + H+ (R00842, EC 1.1.1.94). Catalysed by glycerol-3-phosphate dehydrogenase (NAD(P)+): SALWKB2_1837.
- sn-Glycerol 3-phosphate <=> Glycerone phosphate. sn-Glycerol 3-phosphate + NADP+ <=> Glycerone phosphate + NADPH + H+ (R00844, EC 1.1.1.94). Catalysed by glycerol-3-phosphate dehydrogenase (NAD(P)+): SALWKB2_1837.
- sn-Glycerol 3-phosphate <=> 1-Acyl-sn-glycerol 3-phosphate. Acyl phosphate + sn-Glycerol 3-phosphate <=> 1-Acyl-sn-glycerol 3-phosphate + Orthophosphate (R12241, EC 2.3.1.275). Catalysed by acyl phosphate:glycerol-3-phosphate acyltransferase: SALWKB2_1637.
- D-Ribulose 5-phosphate <=> D-Xylulose 5-phosphate (R01529, EC 5.1.3.1). Catalysed by ribulose-phosphate 3-epimerase: SALWKB2_1083.
- 2-Polyprenyl-6-methoxyphenol <=> 2-Polyprenyl-6-methoxy-1,4-benzoquinone. 2-Polyprenyl-6-methoxyphenol + Oxygen <=> 2-Polyprenyl-6-methoxy-1,4-benzoquinone + H2O (R08773, EC 1.14.13.-). Catalysed by 2-octaprenyl-6-methoxyphenol hydroxylase: SALWKB2_1438.
- 2-Polyprenyl-6-methoxy-1,4-benzoquinone <=> 2-Polyprenyl-3-methyl-6-methoxy-1,4-benzoquinone. 2-Polyprenyl-6-methoxy-1,4-benzoquinone + S-Adenosyl-L-methionine <=> 2-Polyprenyl-3-methyl-6-methoxy-1,4-benzoquinone + S-Adenosyl-L-homocysteine (R08774). Catalysed by demethylmenaquinone methyltransferase / 2-methoxy-6-polyprenyl-1,4-benzoquinol methylase: SALWKB2_1336.
- D-Fructose 1,6-bisphosphate <=> Glycerone phosphate + D-Glyceraldehyde 3-phosphate (R01068, EC 4.1.2.13). Catalysed by fructose-bisphosphate aldolase, class II: SALWKB2_1951.
- D-Glyceraldehyde 3-phosphate <=> Glycerone phosphate (R01015, EC 5.3.1.1). Catalysed by triosephosphate isomerase (TIM): SALWKB2_1900.
- D-Glyceraldehyde 3-phosphate <=> 3-Phospho-D-glyceroyl phosphate. D-Glyceraldehyde 3-phosphate + Orthophosphate + NAD+ <=> 3-Phospho-D-glyceroyl phosphate + NADH + H+ (R01061, EC 1.2.1.12). Catalysed by glyceraldehyde 3-phosphate dehydrogenase (phosphorylating): SALWKB2_0220.
- D-Glyceraldehyde 3-phosphate + D-Fructose 6-phosphate <=> D-Erythrose 4-phosphate + D-Xylulose 5-phosphate. D-Fructose 6-phosphate + D-Glyceraldehyde 3-phosphate <=> D-Erythrose 4-phosphate + D-Xylulose 5-phosphate (R01067, EC 2.2.1.1). Catalysed by transketolase: SALWKB2_0329.
- D-Glyceraldehyde 3-phosphate + Sedoheptulose 7-phosphate <=> D-Xylulose 5-phosphate + D-Ribose 5-phosphate. Sedoheptulose 7-phosphate + D-Glyceraldehyde 3-phosphate <=> D-Ribose 5-phosphate + D-Xylulose 5-phosphate (R01641, EC 2.2.1.1). Catalysed by transketolase: SALWKB2_0329.
- D-Ribose 5-phosphate <=> 5-Phospho-alpha-D-ribose 1-diphosphate. ATP + D-Ribose 5-phosphate <=> AMP + 5-Phospho-alpha-D-ribose 1-diphosphate (R01049, EC 2.7.6.1). Catalysed by ribose-phosphate pyrophosphokinase: SALWKB2_1009.
- D-Ribose 5-phosphate <=> D-Ribulose 5-phosphate (R01056, EC 5.3.1.6). Catalysed by ribose 5-phosphate isomerase A: SALWKB2_0672.
- D-Glyceraldehyde 3-phosphate + Sedoheptulose 7-phosphate <=> D-Erythrose 4-phosphate + D-Fructose 6-phosphate. Sedoheptulose 7-phosphate + D-Glyceraldehyde 3-phosphate <=> D-Erythrose 4-phosphate + D-Fructose 6-phosphate (R08575, EC 2.2.1.2). Catalysed by transaldolase: SALWKB2_1706.
- D-Fructose 6-phosphate <=> D-Fructose 1,6-bisphosphate. D-Fructose 1,6-bisphosphate + H2O <=> D-Fructose 6-phosphate + Orthophosphate (R00762, EC 3.1.3.11). Catalysed by fructose-1,6-bisphosphatase I: SALWKB2_1271.
- 2-Oxoadipate <=> Glutaryl-CoA. 2-Oxoadipate + CoA + NAD+ <=> Glutaryl-CoA + CO2 + NADH + H+ (R01933, EC 1.2.1.-). Catalysed by dihydrolipoyl dehydrogenase: SALWKB2_0789, SALWKB2_1291; 2-oxoglutarate dehydrogenase E2 component (dihydrolipoamide succinyltransferase): SALWKB2_1292.
- Indole <=> L-Tryptophan. L-Serine + Indole <=> L-Tryptophan + H2O (R00674, EC 4.2.1.20). Catalysed by tryptophan synthase alpha chain: SALWKB2_1812; tryptophan synthase beta chain: SALWKB2_1817.
- S-Adenosyl-L-methionine <=> S-Adenosylmethioninamine. S-Adenosyl-L-methionine + H+ <=> S-Adenosylmethioninamine + CO2 (R00178, EC 4.1.1.50). Catalysed by S-adenosylmethionine decarboxylase: SALWKB2_0420.
- Shikimate <=> 3-Dehydroshikimate. Shikimate + PQQ <=> 3-Dehydroshikimate + PQQH2 (R02415, EC 1.1.5.8). Catalysed by quinate dehydrogenase (quinone): SALWKB2_0342.
- Prephenate <=> 3-(4-Hydroxyphenyl)pyruvate. Prephenate + NAD+ <=> 3-(4-Hydroxyphenyl)pyruvate + CO2 + NADH + H+ (R01728, EC 1.3.1.12). Catalysed by prephenate dehydrogenase: SALWKB2_1807.
- Isocitrate <=> Oxalosuccinate. Isocitrate + NADP+ <=> Oxalosuccinate + NADPH + H+ (R01899, EC 1.1.1.42). Catalysed by isocitrate dehydrogenase: SALWKB2_1152.
- Oxalosuccinate <=> 2-Oxoglutarate. Oxalosuccinate <=> 2-Oxoglutarate + CO2 (R00268, EC 1.1.1.42). Catalysed by isocitrate dehydrogenase: SALWKB2_1152.
- (S)-Malate <=> Oxaloacetate. (S)-Malate + Quinone <=> Oxaloacetate + Hydroquinone (R00361, EC 1.1.5.4). Catalysed by malate dehydrogenase (quinone): SALWKB2_0370.
- (S)-Malate <=> Fumarate. (S)-Malate <=> Fumarate + H2O (R01082, EC 4.2.1.2). Catalysed by fumarate hydratase, class II: SALWKB2_0877.
- D-Glucose 1-phosphate <=> alpha-D-Glucose 6-phosphate (R00959, EC 5.4.2.2). Catalysed by phosphomannomutase / phosphoglucomutase: SALWKB2_1231.
- alpha-D-Glucose 6-phosphate <=> beta-D-Glucose 6-phosphate (R02739, EC 5.3.1.9). Catalysed by glucose-6-phosphate isomerase: SALWKB2_2173.
- D-Glucono-1,5-lactone 6-phosphate <=> 6-Phospho-D-gluconate. D-Glucono-1,5-lactone 6-phosphate + H2O <=> 6-Phospho-D-gluconate (R02035, EC 3.1.1.31). Catalysed by 6-phosphogluconolactonase: SALWKB2_0136.
- alpha-D-Glucose 6-phosphate <=> beta-D-Fructose 6-phosphate (R02740, EC 5.3.1.9). Catalysed by glucose-6-phosphate isomerase: SALWKB2_2173.
- alpha-D-Glucose 6-phosphate <=> D-Fructose 6-phosphate (R13199, EC 5.3.1.9). Catalysed by glucose-6-phosphate isomerase: SALWKB2_2173.
- D-Glucose 1-phosphate <=> D-Glucose 6-phosphate (R08639, EC 5.4.2.2). Catalysed by phosphomannomutase / phosphoglucomutase: SALWKB2_1231.
- D-Glucose <=> D-Glucono-1,5-lactone. D-Glucose + Ubiquinone <=> D-Glucono-1,5-lactone + Ubiquinol (R06620, EC 1.1.5.2). Catalysed by quinoprotein glucose dehydrogenase: SALWKB2_0059.
- D-Glucose 6-phosphate <=> D-Fructose 6-phosphate (R00771, EC 5.3.1.9). Catalysed by glucose-6-phosphate isomerase: SALWKB2_2173.
- 1D-myo-Inositol 3-phosphate <=> myo-Inositol. 1D-myo-Inositol 3-phosphate + H2O <=> myo-Inositol + Orthophosphate (R01187, EC 3.1.3.25). Catalysed by myo-inositol-1(or 4)-monophosphatase: SALWKB2_1113.
- L-Homoserine <=> O-Succinyl-L-homoserine. Succinyl-CoA + L-Homoserine <=> CoA + O-Succinyl-L-homoserine (R01777, EC 2.3.1.46). Catalysed by homoserine O-acetyltransferase/O-succinyltransferase: SALWKB2_1303.
- Succinate <=> Fumarate. Succinate + NAD+ <=> Fumarate + NADH + H+ (R00402, EC 1.3.1.6). Catalysed by fumarate reductase (NADH): SALWKB2_0870.
- Succinate <=> Fumarate. Quinone + Succinate <=> Hydroquinone + Fumarate (R02164, EC 1.3.5.1). Catalysed by succinate dehydrogenase flavoprotein subunit: SALWKB2_1297; succinate dehydrogenase iron-sulfur subunit: SALWKB2_1296.
- Succinate <=> Succinyl-CoA. Succinyl-CoA + Acetate <=> Acetyl-CoA + Succinate (R10343, EC 2.8.3.18). Catalysed by succinyl-CoA:acetate CoA-transferase: SALWKB2_0599.
- L-Threonine <=> Glycine. L-Threonine <=> Glycine + Acetaldehyde (R00751, EC 4.1.2.48). Catalysed by threonine aldolase: SALWKB2_0006.
- L-Threonine <=> 2-Oxobutanoate. L-Threonine <=> 2-Oxobutanoate + Ammonia (R00996, EC 4.3.1.19). Catalysed by threonine dehydratase: SALWKB2_0822.
- Fe-coproporphyrin III <=> Coproporphyrin III. Fe-coproporphyrin III + 2 H+ <=> Coproporphyrin III + Fe2+ (R11329, EC 4.99.1.9). Catalysed by protoporphyrin/coproporphyrin ferrochelatase: SALWKB2_1369.
- Aminofructose 6-phosphate <=> Iminoerythrose 4-phosphate. Aminofructose 6-phosphate + D-Ribose 5-phosphate <=> Iminoerythrose 4-phosphate + Sedoheptulose 7-phosphate (R06590, EC 2.2.1.1). Catalysed by transketolase: SALWKB2_0329.
- AMP <=> ADP. ATP + AMP <=> 2 ADP (R00127, EC 2.7.4.3). Catalysed by adenylate kinase: SALWKB2_1135.
- IMP <=> 1-(5'-Phosphoribosyl)-5-formamido-4-imidazolecarboxamide. IMP + H2O <=> 1-(5'-Phosphoribosyl)-5-formamido-4-imidazolecarboxamide (R01127, EC 3.5.4.10). Catalysed by phosphoribosylaminoimidazolecarboxamide formyltransferase / IMP cyclohydrolase: SALWKB2_2132.
- IMP <=> Xanthosine 5'-phosphate. IMP + NAD+ + H2O <=> Xanthosine 5'-phosphate + NADH + H+ (R01130, EC 1.1.1.205). Catalysed by IMP dehydrogenase: SALWKB2_1492.
- Xanthosine 5'-phosphate <=> Xanthine. Xanthosine 5'-phosphate + Diphosphate <=> Xanthine + 5-Phospho-alpha-D-ribose 1-diphosphate (R02142, EC 2.4.2.8). Catalysed by hypoxanthine phosphoribosyltransferase: SALWKB2_2094.
- Xanthosine 5'-phosphate <=> Xanthosine. Xanthosine 5'-phosphate + H2O <=> Xanthosine + Orthophosphate (R02719, EC 3.1.3.5). Catalysed by 5'-nucleotidase: SALWKB2_2267; 5'/3'-nucleotidase: SALWKB2_0637.
- L-Asparagine <=> L-Aspartate. L-Asparagine + H2O <=> L-Aspartate + Ammonia (R00485, EC 3.5.1.1). Catalysed by L-asparaginase: SALWKB2_0726.
- Sulfate <=> Adenylyl sulfate. ATP + Sulfate <=> Diphosphate + Adenylyl sulfate (R00529, EC 2.7.7.4). Catalysed by sulfate adenylyltransferase subunit 1: SALWKB2_2221; sulfate adenylyltransferase subunit 2: SALWKB2_2223.
- N-Acetylornithine <=> L-Ornithine. N-Acetylornithine + H2O <=> Acetate + L-Ornithine (R00669, EC 3.5.1.16). Catalysed by acetylornithine deacetylase: SALWKB2_2098.
- (S)-Lactate <=> Pyruvate. (S)-Lactate + NAD+ <=> Pyruvate + NADH + H+ (R00703, EC 1.1.1.27). Catalysed by L-lactate dehydrogenase: SALWKB2_2218.
- Ethanol <=> Acetaldehyde. Ethanol + NAD+ <=> Acetaldehyde + NADH + H+ (R00754, EC 1.1.1.1). Catalysed by S-(hydroxymethyl)glutathione dehydrogenase / alcohol dehydrogenase: SALWKB2_2103; alcohol dehydrogenase, propanol-preferring: SALWKB2_0534, SALWKB2_0677.
- 5-Phosphoribosylamine <=> 5-Phospho-alpha-D-ribose 1-diphosphate. 5-Phosphoribosylamine + Diphosphate + L-Glutamate <=> L-Glutamine + 5-Phospho-alpha-D-ribose 1-diphosphate + H2O (R01072, EC 2.4.2.14). Catalysed by amidophosphoribosyltransferase: SALWKB2_1562.
- L-Leucine <=> 4-Methyl-2-oxopentanoate. L-Leucine + 2-Oxoglutarate <=> 4-Methyl-2-oxopentanoate + L-Glutamate (R01090, EC 2.6.1.42). Catalysed by branched-chain amino acid aminotransferase: SALWKB2_1248.
- alpha-D-Glucose <=> beta-D-Glucose (R01602, EC 5.1.3.3). Catalysed by aldose 1-epimerase: SALWKB2_0795.
- Apo-[acyl-carrier protein] <=> Acyl-carrier protein. CoA + Apo-[acyl-carrier protein] <=> Adenosine 3',5'-bisphosphate + Acyl-carrier protein (R01625, EC 2.7.8.7). Catalysed by holo-[acyl-carrier protein] synthase: SALWKB2_0833.
- N-Acetylornithine <=> N-Acetyl-L-glutamate 5-semialdehyde. N-Acetylornithine + 2-Oxoglutarate <=> N-Acetyl-L-glutamate 5-semialdehyde + L-Glutamate (R02283, EC 2.6.1.11). Catalysed by acetylornithine/N-succinyldiaminopimelate aminotransferase: SALWKB2_1454.
- 5-Phosphoribosylamine <=> 5'-Phosphoribosylglycinamide. ATP + 5-Phosphoribosylamine + Glycine <=> ADP + Orthophosphate + 5'-Phosphoribosylglycinamide (R04144, EC 6.3.4.13). Catalysed by phosphoribosylamine---glycine ligase: SALWKB2_0008.
- 5'-Phosphoribosylglycinamide <=> 5'-Phosphoribosyl-N-formylglycinamide. 10-Formyltetrahydrofolate + 5'-Phosphoribosylglycinamide <=> Tetrahydrofolate + 5'-Phosphoribosyl-N-formylglycinamide (R04325, EC 2.1.2.2). Catalysed by phosphoribosylglycinamide formyltransferase 1: SALWKB2_0964.
- 5'-Phosphoribosyl-N-formylglycinamide <=> 2-(Formamido)-N1-(5'-phosphoribosyl)acetamidine. ATP + 5'-Phosphoribosyl-N-formylglycinamide + L-Glutamine + H2O <=> ADP + Orthophosphate + 2-(Formamido)-N1-(5'-phosphoribosyl)acetamidine + L-Glutamate (R04463, EC 6.3.5.3). Catalysed by phosphoribosylformylglycinamidine synthase: SALWKB2_0840.
- 2-(Formamido)-N1-(5'-phosphoribosyl)acetamidine <=> Aminoimidazole ribotide. ATP + 2-(Formamido)-N1-(5'-phosphoribosyl)acetamidine <=> ADP + Orthophosphate + Aminoimidazole ribotide (R04208, EC 6.3.3.1). Catalysed by phosphoribosylformylglycinamidine cyclo-ligase: SALWKB2_1587.
- Aminoimidazole ribotide <=> 5-Carboxyamino-1-(5-phospho-D-ribosyl)imidazole. ATP + Aminoimidazole ribotide + HCO3- <=> ADP + Orthophosphate + 5-Carboxyamino-1-(5-phospho-D-ribosyl)imidazole (R07404, EC 6.3.4.18). Catalysed by 5-(carboxyamino)imidazole ribonucleotide synthase: SALWKB2_0866.
- 5-Carboxyamino-1-(5-phospho-D-ribosyl)imidazole <=> 1-(5-Phospho-D-ribosyl)-5-amino-4-imidazolecarboxylate (R07405, EC 5.4.99.18). Catalysed by 5-(carboxyamino)imidazole ribonucleotide mutase: SALWKB2_0731.
- 1-(5-Phospho-D-ribosyl)-5-amino-4-imidazolecarboxylate <=> 1-(5'-Phosphoribosyl)-5-amino-4-(N-succinocarboxamide)-imidazole. ATP + 1-(5-Phospho-D-ribosyl)-5-amino-4-imidazolecarboxylate + L-Aspartate <=> ADP + Orthophosphate + 1-(5'-Phosphoribosyl)-5-amino-4-(N-succinocarboxamide)-imidazole (R04591, EC 6.3.2.6). Catalysed by phosphoribosylaminoimidazole-succinocarboxamide synthase: SALWKB2_1591.
- 1-(5'-Phosphoribosyl)-5-amino-4-(N-succinocarboxamide)-imidazole <=> 1-(5'-Phosphoribosyl)-5-amino-4-imidazolecarboxamide. 1-(5'-Phosphoribosyl)-5-amino-4-(N-succinocarboxamide)-imidazole <=> Fumarate + 1-(5'-Phosphoribosyl)-5-amino-4-imidazolecarboxamide (R04559, EC 4.3.2.2). Catalysed by adenylosuccinate lyase: SALWKB2_0030.
- 1-(5'-Phosphoribosyl)-5-amino-4-imidazolecarboxamide <=> 1-(5'-Phosphoribosyl)-5-formamido-4-imidazolecarboxamide. 10-Formyltetrahydrofolate + 1-(5'-Phosphoribosyl)-5-amino-4-imidazolecarboxamide <=> Tetrahydrofolate + 1-(5'-Phosphoribosyl)-5-formamido-4-imidazolecarboxamide (R04560, EC 2.1.2.3). Catalysed by phosphoribosylaminoimidazolecarboxamide formyltransferase / IMP cyclohydrolase: SALWKB2_2132.
- 2-Octaprenyl-6-methoxy-1,4-benzoquinone <=> 2-Octaprenyl-3-methyl-6-methoxy-1,4-benzoquinone. 2-Octaprenyl-6-methoxy-1,4-benzoquinone + S-Adenosyl-L-methionine <=> 2-Octaprenyl-3-methyl-6-methoxy-1,4-benzoquinone + S-Adenosyl-L-homocysteine (R04990). Catalysed by demethylmenaquinone methyltransferase / 2-methoxy-6-polyprenyl-1,4-benzoquinol methylase: SALWKB2_1336.
- 2-Octaprenyl-3-methyl-5-hydroxy-6-methoxy-1,4-benzoquinone <=> Ubiquinone-8. 2-Octaprenyl-3-methyl-5-hydroxy-6-methoxy-1,4-benzoquinone + S-Adenosyl-L-methionine <=> Ubiquinone-8 + S-Adenosyl-L-homocysteine (R05614, EC 2.1.1.64). Catalysed by 2-polyprenyl-6-hydroxyphenyl methylase / 3-demethylubiquinone-9 3-methyltransferase: SALWKB2_1911.
- UDP-glucose <=> D-Glucose 1-phosphate. UTP + D-Glucose 1-phosphate <=> Diphosphate + UDP-glucose (R00289, EC 2.7.7.9). Catalysed by UTP--glucose-1-phosphate uridylyltransferase: SALWKB2_1762, SALWKB2_1997.
- Prephytoene diphosphate <=> all-trans-Phytoene + Diphosphate (R07270, EC 2.5.1.32). Catalysed by 15-cis-phytoene synthase: SALWKB2_1031.
- Enzyme N6-(dihydrolipoyl)lysine + NAD+ <=> Enzyme N6-(lipoyl)lysine + NADH + H+ (R07618, EC 1.8.1.4). Catalysed by dihydrolipoyl dehydrogenase: SALWKB2_0789, SALWKB2_1291.

[Other genes on the map]
- SALWKB2_1783: Phosphate:acyl-ACP acyltransferase PlsX [K03621; EC 2.3.1.274]

The pathway described above: Biosynthesis of secondary metabolites - Snodgrassella alvi
KEGG pathway salv01110

[Modules complete in this genome]
- Valine/isoleucine biosynthesis, pyruvate => valine / 2-oxobutanoate => isoleucine (M00019)
- Cysteine biosynthesis, serine => cysteine (M00021)
- Shikimate pathway, phosphoenolpyruvate + erythrose-4P => chorismate (M00022)
- Tryptophan biosynthesis, chorismate => tryptophan (M00023)
- Phenylalanine biosynthesis, chorismate => phenylpyruvate => phenylalanine (M00024)
- Histidine biosynthesis, PRPP => histidine (M00026)
- Threonine biosynthesis, aspartate => homoserine => threonine (M00018)
- Heme biosynthesis, plants and bacteria, glutamate => heme (M00121)
- Leucine biosynthesis, 2-oxoisovalerate => 2-oxoisocaproate (M00432)
- Siroheme biosynthesis, glutamyl-tRNA => siroheme (M00846)
- dTDP-L-Rha biosynthesis, Glc-1P => dTDP-L-Rha (M00793)
